Citric acid cycle in Enterococcus faecium PC4 1
Subsystem of AGORA2 Enterococcus faecium PC4 1, a genome-scale metabolic model of Enterococcus faecium PC4 1, version 2.01. It holds 7 reactions and 10 genes.

1. Citrate Lyase, EC 4.1.3.6
   Citrate -> Acetate + Oxaloacetate  (cytosol)
   Genes: CUO_RS15290 or CUO_RS15295 or CUO_RS15285

2. Malate Dehydrogenase, EC 1.1.1.299, 1.1.1.37
   L-malate + NAD+ <-> H+ + NADH + Oxaloacetate  (cytosol)
   Genes: 791161.5.1842_38.peg

3. ITP oxaloacetate carboxy lyase adding ITP phosphoenolpyruvate forming, irreversible
   ITP(3-) + Oxaloacetate -> CO2 + IDP(3-) + Phosphoenolpyruvate  (cytosol)
   Genes: WP_002308411.1 or CUO_RS09195

4. phosphoenolpyruvate carboxykinase, EC 4.1.1.49
   ATP + Oxaloacetate -> ADP + CO2 + Phosphoenolpyruvate  (cytosol)
   Genes: 791161.5.941_20.peg

5. malic enzyme (NAD), EC 1.1.1.38
   L-malate + NAD+ -> CO2 + NADH + Pyruvate  (cytosol)
   Genes: CUO_RS09360 or WP_002295057.1

6. fumarate reductase, EC 1.3.99.1
   Fumarate + Ubiquinol-8 -> Ubiquinone-8 + Succinate  (cytosol)

7. succinate dehydrogenase, EC 1.3.5.2
   FAD + Succinate <-> FADH2 + Fumarate  (cytosol)
   Genes: CUO_RS05050